One subsystem of SRR9220790.asm1 (Gibbons-Lab/2021_microbiome_course_data), a genome-scale metabolic model of an organism or community that the file does not name: 11 reactions and 11 genes.
The model file names no subsystems; reactions are grouped by the subsystem or pathway that their identifiers have in BiGG, VMH, KEGG or MetaCyc, so a group may be only a fragment of its pathway.

reaction | equation | compartment | EC | gene rule | PMID
5-aminopentanoate:2-oxoglutarate aminotransferase | 5-Aminopentanoate + 2-Oxoglutarate <=> L-Glutamate + 5-Oxopentanoate | cytosol | 2.6.1.48 | k141_69_5 | -
Glutarate-semialdehyde:NAD+ oxidoreductase | H2O + NAD+ + 5-Oxopentanoate <=> Glutarate + 2 H+ + NADH | cytosol | 1.2.1.20 | k141_109_16 or k141_69_4 | -
Glutaryl-CoA synthetase | ATP + CoA + Glutarate => ADP + Glutaryl-CoA mitochondria + Phosphate | cytosol | 6.2.1.6 | k141_212_158 | -
Glutaryl CoAdihydrolipoamide S succinyltransferase | S-Glutaryldihydrolipoamide + CoA <=> Dihydrolipoamide + Glutaryl-CoA mitochondria | cytosol | 2.3.1.61 | k141_212_160 or k141_212_161 | -
Glutaryl-CoA dehydrogenase (citosol) | FAD + Glutaryl-CoA mitochondria + H+ => Crotonoyl-CoA + CO2 + FADH2 | cytosol | 1.3.8.6, 1.3.99.7 | k141_218_80 | -
Glutarate hydroxylase | 2-Oxoglutarate + Glutarate + O2 => (S)-2-Hydroxyglutarate + CO2 + Succinate | cytosol | - | k141_69_2 | -
Lysine racemase | L-Lysine <=> D-Lysine | cytosol | 5.1.1.5, 5.1.1.9 | k141_75_20 | -
D Amino acid dehydrogenase | FAD + H2O + D-Lysine => 6-Amino-2-oxohexanoate + FADH2 + Ammonium | cytosol | - | k141_16_21 | -
D Lysine2 oxoglutarate aminotransferase | 2-Oxoglutarate + D-Lysine <=> 6-Amino-2-oxohexanoate + D-Glutamate | cytosol | - | k141_75_19 | -
D Lysinepyruvate aminotransferase | D-Lysine + Pyruvate <=> 6-Amino-2-oxohexanoate + D-Alanine | cytosol | - | k141_75_19 | -
2 Oxoadipatelipoamde 2 oxidoreductase decarboxylating and acceptor succinylating | 2 Oxoadipate + H+ + Lipoamide => S-Glutaryldihydrolipoamide + CO2 | cytosol | 1.2.4.2 | k141_212_160 | -

Subsystem: Lysine metabolism